Porphyrin and chlorophyll metabolism in an organism or community that the file does not name
Subsystem of AAA278O22_SEED_model (celawson87/reverseEcology), a genome-scale metabolic model of an organism or community that the file does not name. It holds 3 reactions and 3 genes.
The model file names no subsystems; reactions are grouped by the subsystem or pathway that their identifiers have in BiGG, VMH, KEGG or MetaCyc, so a group may be only a fragment of its pathway.

1. (S)-4-Amino-5-oxopentanoate 4,5-aminomutase, EC 5.4.3.8
   5-Aminolevulinate <=> L-Glutamate1-semialdehyde  (cytosol_0)
   Genes: kb|g.261686.CDS.243

2. L-Glutamate:tRNA(Glu) ligase (AMP-forming), EC 6.1.1.24
   H+ + ATP + tRNA-Glu + L-Glutamate => AMP + L-Glutamyl-tRNA-Glu + PPi  (cytosol_0)
   Genes: kb|g.261686.CDS.633

3. Coproporphyrinogen:oxygen oxidoreductase(decarboxylating), EC 1.3.3.3
   2 H+ + CoproporphyrinogenIII + O2 <=> 2 H2O + 2 CO2 + ProtoporphyrinogenIX  (cytosol_0)
   Genes: kb|g.261686.CDS.642